Folate Metabolism in Pseudomonas aeruginosa PAO1
Subsystem of reference_database_600 (csiro/PLUM), a genome-scale metabolic model of Pseudomonas aeruginosa PAO1. It holds 6 reactions and 10 genes.
The model file names no subsystems; reactions are grouped by the subsystem or pathway that their identifiers have in BiGG, VMH, KEGG or MetaCyc, so a group may be only a fragment of its pathway.

reaction | equation | compartment | EC | gene rule | PMID
Glycine Cleavage System | Glycine + 5,6,7,8-Tetrahydrofolate + Nicotinamide adenine dinucleotide -> 5,10-Methylenetetrahydrofolate + CO2 + Nicotinamide adenine dinucleotide - reduced + Ammonium | cytosol | 1.4.4.2, 1.8.1.4, 2.1.2.10 | (gcvH2 and gcvP2 and gcvT2) or (gcvH1 and gcvP1 and gcvT1) or (lpd3 and lpdG and lpdV) | -
Tetrahydrofolate:L-glutamate gamma-ligase (ADP-forming) | ATP + L-Glutamate + 5,6,7,8-Tetrahydrofolate <-> Tetrahydrofolyl-[Glu](2) + ADP + H+ + Phosphate | cytosol | 6.3.2.17 | folC | -
5 formyltetrahydrofolate cyclo ligase | 5 Formyltetrahydrofolate + ATP -> 5,10-Methenyltetrahydrofolate + ADP + Phosphate | cytosol | - | - | -
Tetrahydrofolate aminomethyltransferase | H2O + 5,10-Methenyltetrahydrofolate -> 5-Formyltetrahydrofolate + H+ | cytosol | 2.1.2.10 | - | -
Formimidoyltransferase cyclodeaminase reversible | 5-Formiminotetrahydrofolate + 2 H+ -> 5,10-Methenyltetrahydrofolate + Ammonium | cytosol | 4.3.1.4 | - | -
Gamma-glutamyl hydrolase (10FTHF6GLU), extracellular | 10-formyltetrahydrofolate-[Glu](6) + H2O -> 10-formyltetrahydrofolate-[Glu](5) + L-Glutamate | extracellular space | - | - | -